One subsystem of Citrobacter_youngae_Metacyc (JunGeng/Microbiota-D3), a genome-scale metabolic model of Citrobacter youngae: 4 reactions and 6 genes.

reaction | equation | compartment | EC | gene rule | PMID
uroporphyrinogen-III decarboxylase;uroporphyrinogen decarboxylase;uroporphyrinogen III decarboxylase | 4 H+ + uroporphyrinogen-III → 4 CO2 + coproporphyrinogen III | system | 4.1.1.37 | hemE | -
coproporphyrinogen III oxidase;coproporphyrinogen-III oxidase | coproporphyrinogen III + oxygen + 2 H+ → 2 CO2 + protoporphyrinogen IX + 2 H2O | system | 1.3.3.3 | WP_124021391.1 | -
protoporphyrinogen oxidase;protoporphyrinogen IX oxidase | 3 oxygen + protoporphyrinogen IX → 3 hydrogen peroxide + protoporphyrin IX | system | 1.3.3.4 | WP_005133225.1 | -
protoporphyrin ferrochelatase;deferrochelatase | ferroheme b + 2 H+ ⇌ Fe2+ + protoporphyrin IX | system | 4.99.1.1 | WP_003838547.1 or WP_048212075.1 or WP_124021519.1 | -

Genes: WP_124021391.1, hemE, WP_005133225.1, WP_003838547.1, WP_048212075.1, WP_124021519.1

Subsystem: heme b biosynthesis I (aerobic)